One subsystem of Leptolyngbya_sp.O-77 (paromita98/RECONSTRUCTION-OF-GENOME-SCALE-METABOLIC-MODEL), a genome-scale metabolic model of an organism or community that the file does not name: 4 reactions and 2 genes.

reaction | equation | compartment | EC | gene rule | PMID
L-Leucine:2-oxoglutarate aminotransferase | 2-Oxoglutarate + L-Leucine <=> L-Glutamate + 4MOP | cytosol | 2.6.1.42 | NZ_AP017367_1_1129919_1129038 | -
L-Valine:2-oxoglutarate aminotransferase | 2-Oxoglutarate + L-Valine <=> L-Glutamate + 3-Methyl-2-oxobutanoate | cytosol | 2.6.1.42 | NZ_AP017367_1_1129919_1129038 | -
L-Isoleucine:2-oxoglutarate aminotransferase | 2-Oxoglutarate + L-Isoleucine <=> L-Glutamate + 3MOP | cytosol | 2.6.1.42 | NZ_AP017367_1_1129919_1129038 | -
L-Valine:pyruvate aminotransferase | Pyruvate + L-Valine <=> L-Alanine + 3-Methyl-2-oxobutanoate | cytosol | 2.6.1.66 | NZ_AP017367_1_1375242_1373995 | -

Genes: NZ_AP017367_1_1129919_1129038, NZ_AP017367_1_1375242_1373995

Subsystem: L-alanine biosynthesis I